One subsystem of SRR9205634.asm1 (Gibbons-Lab/2021_microbiome_course_data), a genome-scale metabolic model of an organism or community that the file does not name: 18 reactions and 16 genes.
The model file names no subsystems; reactions are grouped by the subsystem or pathway that their identifiers have in BiGG, VMH, KEGG or MetaCyc, so a group may be only a fragment of its pathway.

reaction | equation | compartment | EC | gene rule | PMID
3-deoxy-D-arabino-heptulosonate 7-phosphate synthetase | D-Erythrose 4-phosphate + H2O + Phosphoenolpyruvate → 2-Dehydro-3-deoxy-D-arabino-heptonate 7-phosphate + Phosphate | cytosol | 2.5.1.54 | k141_32_241 | -
3-dehydroquinate synthase | 2-Dehydro-3-deoxy-D-arabino-heptonate 7-phosphate → 3-Dehydroquinate + Phosphate | cytosol | 4.2.3.4 | k141_33_41 | -
3-dehydroquinate dehydratase, irreversible | 3-Dehydroquinate → 3-Dehydroshikimate + H2O | cytosol | 4.2.1.10 | k141_32_319 or k141_33_41 or k141_8_56 | -
Shikimate dehydrogenase | 3-Dehydroshikimate + H+ + NADPH ⇌ NADP+ + Shikimate | cytosol | 1.1.1.25, 1.1.1.282 | k141_33_41 or k141_45_40 | -
Shikimate kinase | ATP + Shikimate → ADP + H+ + Shikimate 5-phosphate | cytosol | 2.7.1.71 | k141_23_174 or k141_33_41 | -
3-phosphoshikimate 1-carboxyvinyltransferase | Phosphoenolpyruvate + Shikimate 5-phosphate ⇌ 5-O-(1-Carboxyvinyl)-3-phosphoshikimate + Phosphate | cytosol | 2.5.1.19 | k141_33_41 or k141_8_18 | -
Chorismate synthase | 5-O-(1-Carboxyvinyl)-3-phosphoshikimate → Chorismate + Phosphate | cytosol | 4.2.3.5 | k141_8_17 | -
Chorismate mutase | Chorismate → Prephenate | cytosol | 5.4.99.5 | k141_32_241 or k141_32_242 | -
Prephenate dehydrogenase | NAD+ + Prephenate → 3-(4-Hydroxyphenyl)pyruvate + CO2 + NADH | cytosol | 1.3.1.12 | k141_10_51 or k141_8_18 | -
Tyrosine transaminase | 2-Oxoglutarate + L-Tyrosine ⇌ 3-(4-Hydroxyphenyl)pyruvate + L-Glutamate | cytosol | 2.6.1.1, 2.6.1.5, 2.6.1.57, 2.6.1.9 | k141_15_157 or k141_23_30 or k141_24_24 or k141_24_40 | -
Phenylalanine transaminase | 2-Oxoglutarate + L-Phenylalanine ⇌ L-Glutamate + Phenylpyruvate | cytosol | 2.6.1.1, 2.6.1.5, 2.6.1.57, 2.6.1.9 | k141_15_157 or k141_23_30 or k141_24_24 or k141_24_40 | -
Prephenate dehydratase | H+ + Prephenate → CO2 + H2O + Phenylpyruvate | cytosol | 4.2.1.51, 4.2.1.91 | k141_32_242 | -
Anthranilate phosphoribosyltransferase | Anthranilate + 5-Phospho-alpha-D-ribose 1-diphosphate → Diphosphate + N-(5-Phospho-D-ribosyl)anthranilate | cytosol | 2.4.2.18 | - | -
Phosphoribosylanthranilate isomerase (irreversible) | N-(5-Phospho-D-ribosyl)anthranilate → 1-(2-Carboxyphenylamino)-1-deoxy-D-ribulose 5-phosphate | cytosol | 5.3.1.24 | - | -
Indole-3-glycerol-phosphate synthase | 1-(2-Carboxyphenylamino)-1-deoxy-D-ribulose 5-phosphate + H+ → C'-(3-Indolyl)-glycerol 3-phosphate + CO2 + H2O | cytosol | 4.1.1.48 | - | -
Tryptophan synthase (indoleglycerol phosphate) | C'-(3-Indolyl)-glycerol 3-phosphate + L-Serine → Glyceraldehyde 3-phosphate + H2O + L-Tryptophan | cytosol | 4.2.1.20 | - | -
Tryptophanase (L-tryptophan) | H2O + L-Tryptophan ⇌ Indole + Ammonium + Pyruvate | cytosol | 4.1.99.1 | k141_32_434 | -
Tryptophan synthase (indole) | Indole + L-Serine → H2O + L-Tryptophan | cytosol | 4.2.1.122, 4.2.1.20 | k141_45_68 | -

Subsystem: Tyrosine, Tryptophan, and Phenylalanine Metabolism